AGORA2 Staphylococcus lugdunensis N920143: Drug metabolism
Organism: Staphylococcus lugdunensis N920143
7 reactions and 4 genes.

- 5-Aminosalicylic Acid (Mesalamine) [extracellular space] + Acetyl-CoA [cytosol] → N-Acetyl-5-Aminosalicylic Acid [extracellular space] + CoA [cytosol]. 5-aminosalicylic acid acetylation, encoded by 1034809.4.210_49.peg.
- O2 [extracellular space] + R788 (Fostamatinib) [extracellular space] → CO2 [extracellular space] + H+ [cytosol] + phosphate [cytosol] + R406 [extracellular space]. Glycerone Phosphate Phosphohydrolase (Fostamatinib), encoded by 1034809.4.335.peg.
- Chloramphenicol + H+ + NADPH ⇌ H2O + NADP+ + Nitrosochloramphenicol in the cytosol. Chloramphenicol Microbiota nitroreduction, encoded by 1034809.4.473.peg.
- Clonazepam + 3 H+ + 3 NADPH ⇌ 7-Aminoclonazepam + 2 H2O + 3 NADP+ in the cytosol. Clonazepam Microbiota nitroreduction, encoded by 1034809.4.473.peg.
- Gemcitabine + H2O + H+ → 2,2-Difluorodeoxyuridine + Ammonium in the cytosol. Cytidine Deaminase (Gemcitabine), encoded by 1034809.4.1330.peg.
- Acetyl-CoA [cytosol] + Isoniazid [extracellular space] ⇌ N-Acetylisoniazid [extracellular space] + CoA [cytosol]. 5-aminosalicylic acid acetylation, encoded by 1034809.4.210_49.peg.
- 3 H+ + 3 NADPH + Nitrazepam, Benzalin, Neozepam ⇌ 7-Amino Nitrozepam + 2 H2O + 3 NADP+ in the cytosol. Nitrazepam Microbiota nitroreduction, encoded by 1034809.4.473.peg.